One subsystem of Lactobacillus brevis AG48 (Tjmoutinho/Lactobacillus), a genome-scale metabolic model of Levilactobacillus brevis AG48: 12 reactions and 11 genes.
The model file names no subsystems; reactions are grouped by the subsystem or pathway that their identifiers have in BiGG, VMH, KEGG or MetaCyc, so a group may be only a fragment of its pathway.

- H2O + H+ + Creatinine ⇌ NH3 + N-Methylhydantoin in the cytosol. Creatinine iminohydrolase (EC 3.5.4.1, 3.5.4.21), encoded by 1384064_._3_._peg_._1877.
- NH3 + 2,5-Dioxopentanoate → H2O + H+ + 1-Pyrroline-4-hydroxy-2-carboxylate in the cytosol. 1-Pyrroline-4-hydroxy-2-carboxylate aminohydrolase (decyclizing) (EC 3.5.4.22), encoded by 1384064_._3_._peg_._1875.
- L-Glutamate5-semialdehyde → H2O + H+ + 1-Pyrroline-5-carboxylate in the cytosol. L-glutamate 5-semialdehyde dehydratase (spontaneous), no gene assigned.
- NADP + L-Proline ⇌ NADPH + 2 H+ + 1-Pyrroline-5-carboxylate in the cytosol. L-Proline:NADP+ 5-oxidoreductase (EC 1.5.1.2), encoded by 1384064_._3_._peg_._695.
- NAD + L-Proline ⇌ NADH + 2 H+ + 1-Pyrroline-5-carboxylate in the cytosol. L-Proline:NAD+ 5-oxidoreductase (EC 1.5.1.2), encoded by 1384064_._3_._peg_._695.
- H2O + L-Arginine → NH3 + Citrulline in the cytosol. L-Arginine iminohydrolase (EC 3.5.3.6), encoded by (1384064_._3_._peg_._1514 or 1384064_._3_._peg_._518) or (1384064_._3_._peg_._1514 or 1384064_._3_._peg_._518).
- Carbamoylphosphate + N-Acetylornithine → Phosphate + H+ + N-Acetyl-L-citrulline in the cytosol. carbamoyl-phosphate:N2-acetyl-L-ornithine carbamoyltransferase (EC 2.1.3.9), encoded by 1384064_._3_._peg_._2087.
- 2 H2O + 2 H+ + N2-Succinyl-L-arginine → CO2 + 2 NH3 + N2-Succinyl-L-ornithine in the cytosol. N2-succinyl-L-arginine iminohydrolase (decarboxylating) (EC 2.6.1.69, 3.5.3.23), encoded by 1384064_._3_._peg_._1514 or 1384064_._3_._peg_._518.
- H2O + Agmatine → NH3 + N-Carbamoylputrescine in the cytosol. Agmatine iminohydrolase (EC 3.5.3.12), encoded by 1384064_._3_._peg_._1325 or 1384064_._3_._peg_._1327.
- H2O + 4-Guanidinobutanoate ⇌ Urea + GABA in the cytosol. 4-Guanidinobutanoate amidinohydrolase (EC 3.5.3.7), encoded by 1384064_._3_._peg_._1606.
- L-Arginine + GABA ⇌ Ornithine + 4-Guanidinobutanoate in the cytosol. L-Arginine:4-aminobutanoate amidinotransferase (EC 2.1.4.1), encoded by 1384064_._3_._peg_._59.
- Ornithine + Carbamoylphosphate → Phosphate + H+ + Citrulline in the cytosol. Carbamoyl-phosphate:L-ornithine carbamoyltransferase (EC 2.1.3.3), encoded by 1384064_._3_._peg_._1515.

Subsystem: Arginine and proline metabolism